A KEGG organism pathway
Organism: Delftia sp. HK171 (Prokaryotes > Bacteria > Betaproteobacteria > Delftia)
Derived from the reference map by orthology, which does not show that the pathway is active here.

Reactions:
  di-trans,poly-cis-Undecaprenyl diphosphate => di-trans,poly-cis-Undecaprenyl phosphate. di-trans,poly-cis-Undecaprenyl diphosphate + H2O <=> di-trans,poly-cis-Undecaprenyl phosphate + Orthophosphate (R05627, EC 3.6.1.27). Catalysed by undecaprenyl-diphosphatase: BO996_10615; undecaprenyl-diphosphatase: BO996_04715.
  D-Alanine + (DAG)1 (Glc)2 (GlcNAc)1 (Gro)2 (*)1 (P)2 => (Ala)1 (DAG)1 (Glc)2 (GlcNAc)1 (Gro)2 (*)1 (P)2. ATP + D-Alanine + G13185 <=> AMP + Diphosphate + G13186 (R12812, EC 6.1.1.13). Catalysed by D-alanine--poly(phosphoribitol) ligase subunit 1: BO996_13500; D-alanine--poly(phosphoribitol) ligase subunit 2: BO996_13505.
  D-Alanine + (DAG)1 (Gal)2 (Glc)1 (Gro)2 (*)1 (P)2 => (Ala)1 (DAG)1 (Gal)2 (Glc)1 (Gro)2 (*)1 (P)2. ATP + D-Alanine + G13192 <=> AMP + Diphosphate + G13193 (R12904, EC 6.1.1.13). Catalysed by D-alanine--poly(phosphoribitol) ligase subunit 1: BO996_13500; D-alanine--poly(phosphoribitol) ligase subunit 2: BO996_13505.
  D-Alanine + alpha-Glycosylated WTA => (Ala)1 (Glc)1 (GlcNAc)1 (Gro)2 (ManNAc)1 (*)1 (P)2 (PP-Und)1. ATP + D-Alanine + alpha-Glycosylated WTA <=> AMP + Diphosphate + G13180 (R12863, EC 6.1.1.13). Catalysed by D-alanine--poly(phosphoribitol) ligase subunit 1: BO996_13500; D-alanine--poly(phosphoribitol) ligase subunit 2: BO996_13505.
  D-Alanine + beta-Glycosylated WTA => (Ala)1 (Glc)1 (GlcNAc)1 (Gro)1 (ManNAc)1 (Rib-ol)2 (*)1 (P)3 (PP-Und)1. ATP + D-Alanine + beta-Glycosylated WTA <=> AMP + Diphosphate + G13171 (R12867, EC 6.1.1.13). Catalysed by D-alanine--poly(phosphoribitol) ligase subunit 1: BO996_13500; D-alanine--poly(phosphoribitol) ligase subunit 2: BO996_13505.
  D-Alanine + alpha-O-GlcNAcylated WTA => (Ala)1 (GlcNAc)2 (Gro)2 (ManNAc)1 (Rib-ol)1 (*)1 (P)3 (PP-Und)1. ATP + D-Alanine + alpha-O-GlcNAcylated WTA <=> AMP + Diphosphate + G13175 (R12871, EC 6.1.1.13). Catalysed by D-alanine--poly(phosphoribitol) ligase subunit 1: BO996_13500; D-alanine--poly(phosphoribitol) ligase subunit 2: BO996_13505.
  D-Alanine + beta-O-GlcNAcylated WTA => (Ala)1 (GlcNAc)2 (Gro)2 (ManNAc)1 (Rib-ol)1 (*)1 (P)3 (PP-Und)1. ATP + D-Alanine + beta-O-GlcNAcylated WTA <=> AMP + Diphosphate + G13177 (R12873, EC 6.1.1.13). Catalysed by D-alanine--poly(phosphoribitol) ligase subunit 1: BO996_13500; D-alanine--poly(phosphoribitol) ligase subunit 2: BO996_13505.
  D-Alanine + (GlcNAc)2 (Gro)2 (ManNAc)1 (Rib-ol)1 (*)1 (P)3 (PP-Und)1 => (Ala)1 (GlcNAc)2 (Gro)2 (ManNAc)1 (Rib-ol)1 (*)1 (P)3 (PP-Und)1. ATP + D-Alanine + G13178 <=> AMP + Diphosphate + G13179 (R12875, EC 6.1.1.13). Catalysed by D-alanine--poly(phosphoribitol) ligase subunit 1: BO996_13500; D-alanine--poly(phosphoribitol) ligase subunit 2: BO996_13505.

This pathway is Teichoic acid biosynthesis - Delftia sp. HK171.
KEGG pathway dhk00552
Class: Metabolism > Glycan biosynthesis and metabolism

Teichoic acids (TAs) are a class of cell surface glycopolymers found in the cell wall of Gram-positive bacteria. They are anionic polymers consisting of glycerol phosphate (GroP) or ribitol phosphate (RboP) repeat units linked by phosphodiester bonds. There are two types of teichoic acids: wall teichoic acid (WTA), which is attached to peptidoglycan by a disaccharide linkage unit, and lipoteichoic acid (LTA), which is attached to the plasma membrane by the Glc-DAG anchor. The repat units of both WTA and LTA may further be modified by glycosyl residues and/or D-alanine esters, generating structural variations.
